Glycolysis/gluconeogenesis in Actinobacillus pleuropneumoniae S8
Subsystem of AGORA2 Actinobacillus pleuropneumoniae S8, a genome-scale metabolic model of Actinobacillus pleuropneumoniae S8, version 2.01. It holds 26 reactions and 33 genes.

reaction | equation | compartment | EC | gene rule | PMID
ALCD2x: alcohol dehydrogenase (ethanol) | Ethanol + NAD+ <=> Acetaldehyde + H+ + NADH | cytosol | 1.1.1.1, 1.1.1.71 | (B838_RS0106010 or B838_RS0101675) or (B838_RS0106010 or B838_RS0101675) | -
ALDD2x: Aldehyde Dehydrogenase (Acetaldehyde, NAD) | Acetaldehyde + H2O + NAD+ => Acetate + 2 H+ + NADH | cytosol | 1.2.1.3, 1.2.1.5 | B838_RS0101945 or WP_005606122.1 | -
ALDD8x: aldehyde dehydrogenase D glyceraldehyde NAD | D-Glyceraldehyde + H2O + NAD+ => D-glycerate + 2 H+ + NADH | cytosol | - | WP_005606122.1 or B838_RS0101945 | -
ENO: Enolase | D-Glycerate 2-phosphate <=> H2O + Phosphoenolpyruvate | cytosol | 4.2.1.11 | 1224142.3.1153_3.peg | -
PYK: Pyruvate Kinase | ADP + H+ + Phosphoenolpyruvate => ATP + Pyruvate | cytosol | 2.7.1.40 | 1224142.3.722_36.peg | -
LDH_L: L-Lactate Dehydrogenase | L-lactate + NAD+ <=> H+ + NADH + Pyruvate | cytosol | 1.1.1.27 | B838_RS0106505 or B838_RS0106505 | -
FRUK: fructose-1-phosphate kinase | ATP + D-Fructose 1-phosphate => ADP + D-Fructose 1,6-bisphosphate + H+ | cytosol | 2.7.1.56 | ((B838_RS0103595 or WP_005611489.1) and unknown gene) or (galK or B838_RS0109065) | -
FBA: Fructose-Bisphosphate Aldolase | D-Fructose 1,6-bisphosphate <=> Dihydroxyacetone phosphate + Glyceraldehyde 3-phosphate | cytosol | 4.1.2.13 | 1224142.3.527_5.peg | -
TPI: Triose-Phosphate Isomerase | Dihydroxyacetone phosphate <=> Glyceraldehyde 3-phosphate | cytosol | 5.3.1.1 | 1224142.3.290_45.peg | -
GAPD: Glyceraldehyde-3-Phosphate Dehydrogenase | Glyceraldehyde 3-phosphate + NAD+ + phosphate <=> 3-Phospho-D-glyceroyl phosphate + H+ + NADH | cytosol | 1.2.1.12, 1.2.1.59 | - | -
ACYP: Acylphosphatase | 3-Phospho-D-glyceroyl phosphate + H2O => 3-Phospho-D-glycerate + H+ + phosphate | cytosol | 3.6.1.7 | B838_RS0103945 | -
PGK: Phosphoglycerate Kinase | 3-Phospho-D-glycerate + ATP <=> 3-Phospho-D-glyceroyl phosphate + ADP | cytosol | 2.7.2.3 | 1224142.3.528_30.peg | -
DPGM: Diphosphoglyceromutase | 3-Phospho-D-glyceroyl phosphate <=> 2,3-bisphosphonato-D-glycerate(5-) + H+ | cytosol | 5.4.2.4 | WP_017357721.1 or B838_RS0107085 or WP_005600807.1 | -
PGM: Phosphoglycerate Mutase | D-Glycerate 2-phosphate <=> 3-Phospho-D-glycerate | cytosol | 5.4.2.1, 5.4.2.11, 5.4.2.12 | 1224142.3.86_33.peg | -
FBP: Fructose-Bisphosphatase | D-Fructose 1,6-bisphosphate + H2O => D-Fructose 6-phosphate + phosphate | cytosol | 3.1.3.11 | 1224142.3.1370_10.peg or 1224142.3.1885_8.peg | -
G6PI3: beta-D-Glucose 6-phosphate ketol-isomerase | beta-D-glucose 6-phosphate <=> D-Fructose 6-phosphate | cytosol | 5.3.1.9 | WP_005601615.1 or B838_RS0107590 | -
PFK: Phosphofructokinase | ATP + D-Fructose 6-phosphate => ADP + D-Fructose 1,6-bisphosphate + H+ | cytosol | 2.7.1.11 | 1224142.3.1164_22.peg | -
PGI: Glucose-6-Phosphate Isomerase | D-Glucose 6-phosphate <=> D-Fructose 6-phosphate | cytosol | 5.3.1.9 | 1224142.3.1498_27.peg | -
GALM1r: aldose 1-epimerase (glucose), reversible | beta D-glucose <=> D-glucose | cytosol | 5.1.3.3 | B838_RS0101485 or B838_RS0109060 | -
HEX1: Hexokinase (D-Glucose:ATP) | ATP + D-glucose => ADP + D-Glucose 6-phosphate + H+ | cytosol | 2.7.1.1, 2.7.1.2 | - | -
G6PI: alpha-D-Glucose 6-phosphate ketol-isomerase | D-Glucose 6-phosphate <=> beta-D-glucose 6-phosphate | cytosol | 5.3.1.9 | B838_RS0107590 or WP_005601615.1 | -
PGMT: Phosphoglucomutase | D-Glucose 1-phosphate <=> D-Glucose 6-phosphate | cytosol | 5.4.2.2, 5.4.2.5, 5.4.2.8 | - | -
GLGC: glucose-1-phosphate adenylyltransferase | ATP + D-Glucose 1-phosphate + H+ => ADP alpha-D-glucoside(2-) + Diphosphate | cytosol | 2.7.7.27 | unknown gene and (glgC or B838_RS0103575) | -
PDHbr: pyruvate dehydrogenase (dihydrolipoamide) reversible | S-Acetyldihydrolipoamide + CoA <=> Acetyl-CoA + dihydrolipoamide | cytosol | 2.3.1.12 | B838_RS0100750 | -
PEHL: 3-Phospho-D-erythronate hydro-lyase | 3-Phospho-D-erythronate <=> H2O + Phosphoenol-4-deoxy-3-tetrulosonate | cytosol | - | B838_RS0103550 or WP_005619013.1 | -
PFK_2: Phosphofructokinase | ATP + D-Tagatose 6-phosphate => ADP + H+ + D-Tagatose 1,6-biphosphate | cytosol | 2.7.1.11 | (unknown gene and (B838_RS0103595 or WP_005611489.1)) or B838_RS0105905 or (galK or B838_RS0109065) | -